Sulfur Metabolism (SMP0436431)

Organism: Escherichia coli O157:H7
Category: Metabolite Pathway / Metabolic

Description:
The sulfur metabolism pathway starts in three possible ways. The first is the uptake of sulfate through an active transport reaction via a sulfate transport system containing an ATP-binding protein which hydrolyses ATP. Sulfate is converted by the sulfate adenylyltransferase enzymatic complex to adenosine phosphosulfate through the addition of adenine from a molecule of ATP, along with one phosphate group. Adenosine phosphosulfate is further converted to phoaphoadenosine phosphosulfate through an ATP hydrolysis and dehydrogenation reaction by the adenylyl-sulfate kinase. Phoaphoadenosine phosphosulfate is finally dehydrogenated and converted to sulfite by phosphoadenosine phosphosulfate reductase. This reaction requires magnesium, and adenosine 3',5'-diphosphate is the bi-product. A thioredoxin is also oxidized. Sulfite can also be produced from the dehydrogenation of cyanide along with the conversion of thiosulfate to thiocyanate by the thiosulfate sulfurtransferase enzymatic complex. Sulfite next undergoes a series of reactions that lead to the production of pyruvic acid, which is a precursor for pathways such as gluconeogenesis. The first reaction in this series is the conversion of sulfite to hydrogen sulfide through hygrogenation and the deoxygenation of sulfite to form a water molecule. The reaction is catalyzed by the sulfite reductase [NADPH] flavoprotein alpha and beta components. Siroheme, 4Fe-4S, flavin mononucleotide, and FAD function as cofactors or prosthetic groups. Hydrogen sulfide next undergoes dehydrogenation in a reversible reaction to form L-Cysteine and acetic acid, via the cysteine synthase complex and the coenzyme pyridoxal 5'-phosphate. L-Cysteine is dehydrogenated and converted to 2-aminoacrylic acid (a bronsted acid) and hydrogen sulfide(which may be reused) by a larger enzymatic complex composed of cysteine synthase A/B, protein malY, cystathionine-β-lyase, and tryptophanase, along with the coenzyme pyridoxal 5'-phosphate. 2-aminoacrylic acid isomerizes to 2-iminopropanoate, which along with a water molecule and a hydrogen ion is lastly converted to pyruvic acid and ammonium in a spontaneous fashion. The second possible initial starting point for sulfur metabolism is the import of taurine(an alternate sulfur source) into the cytoplasm via the taurine ABC transporter complex. Taurine, oxoglutaric acid, and oxygen are converted to sulfite by the alpha-ketoglutarate-dependent taurine dioxygenase. Carbon dioxide, succinic acid, and aminoacetaldehyde are bi-products of this reaction. Sulfite next enters pyruvic acid synthesis as already described. The third variant of sulfur metabolism starts with the import of an alkyl sulfate into the cytoplasm via an aliphatic sulfonate ABC transporter complex which hydrolyses ATP. The alkyl sulfate is dehydrogenated and along with oxygen is converted to sulfite and an aldehyde by the FMNH2-dependent alkanesulfonate monooxygenase enzyme. Water and flavin mononucleotide(which is used in a subsequent reaction as a prosthetic group) are also produced. Sulfite is next converted to pyruvic acid by the process already described.

References:
PMID 2185135, PMID 1316900, PMID 9278503, PMID 16738553, PMID 1332767, PMID 10506196, PMID 8905232, PMID 8955387, PMID 3045764, PMID 1712397, PMID 9097039, PMID 14672665